One subsystem of 1285.5 (emmamglass/ProbioticsAndWomensHealth), a genome-scale metabolic model of Staphylococcus intermedius: 16 reactions and 21 genes.
The model file names no subsystems; reactions are grouped by the subsystem or pathway that their identifiers have in BiGG, VMH, KEGG or MetaCyc, so a group may be only a fragment of its pathway.
The model names genes by KEGG entries, such as lbl:LBL_1850. These are probably homologs, not this organism's own genes.

1. Phsophatidyl-L-serine carboxy-lyase, EC 4.1.1.65
   ps_BS + H+ <-> Phosphatidylethanolamine + CO2  (cytosol)
   Genes: lbl:LBL_1850 or lst:LSS_02669 or lbj:LBJ_1632 or tth:TT_C0815

2. Phosphatidylethanolamine Ethanolaminephosphohydrolase, EC 3.1.4.3
   H2O + Phosphatidylethanolamine <-> Phosphoethanolamine + H+ + 1,2-Diacyl-sn-glycerol  (cytosol)
   Genes: sdp:NCTC12225_02433 or slz:B5P37_07195

3. Phosphatidylglycerol cholinephosphohydrolase, EC 3.1.4.3
   Phosphatidylglycerol + H2O <-> Glycerol-3-phosphate + H+ + 1,2-Diacyl-sn-glycerol  (cytosol)
   Genes: sdp:NCTC12225_02433 or slz:B5P37_07195

4. CTP:sn-glycerol-3-phosphate cytidylyltransferase, EC 2.7.7.39
   CTP + Glycerol-3-phosphate <-> CDPglycerol + PPi  (cytosol)
   Genes: ssd:SPSINT_0349

5. 1.1.1.8-RXN, EC 1.1.1.94
   NAD + Glycerol-3-phosphate <-> NADH + H+ + Glycerone-phosphate  (cytosol)
   Genes: sdp:NCTC12225_01533

6. Glycerol-3-Phosphate Dehydrogenase (Nad(P)+)-(Nadp), EC 1.1.1.94
   NADP + Glycerol-3-phosphate <-> NADPH + H+ + Glycerone-phosphate  (cytosol)
   Genes: sdp:NCTC12225_01533

7. RXN-6841, EC 1.1.5.3, 1.1.99.5
   FAD + Glycerol-3-phosphate <-> Glycerone-phosphate + FADH2  (cytosol)
   Genes: ssd:SPSINT_1034

8. Geranylgeranyl Diphosphate:Sn-Glyceryl Phosphate Geranylgeranyltransferase, EC 2.5.1.41
   Geranylgeranyl diphosphate + Glycerol-3-phosphate -> sn-3-O-(Geranylgeranyl)glycerol 1-phosphate + PPi + H+  (cytosol)
   Genes: mbn:Mboo_0860

9. CDPdiacylglycerol:sn-glycerol-3-phosphate 3-phosphatidyltransferase, EC 2.7.8.5
   Glycerol-3-phosphate + CDP-diacylglycerol <-> CMP + H+ + Phosphatidylglycerophosphate  (cytosol)
   Genes: ssd:SPSINT_1013

10. Phosphatidylglycerophosphate phosphohydrolase, EC 3.1.3.27
   Phosphatidylglycerophosphate + H2O <-> Phosphate + Phosphatidylglycerol  (cytosol)
   Genes: pit:PIN17_A0288

11. cardiolipin synthase, EC 2.7.8.-
   2 Phosphatidylglycerol <-> Cardiolipin + Glycerol  (cytosol)
   Genes: eco:b0789 or sdp:NCTC12225_00275 or sdp:NCTC12225_00806

12. Phosphatidylethanolamine phosphatidohydrolase, EC 3.1.4.4
   H2O + Phosphatidylethanolamine <-> 1,2-diacyl-sn-glycerol 3-phosphate + H+ + Aminoethanol  (cytosol)
   Genes: fsi:Flexsi_0525

13. Phosphatidylcholine phosphatidohydrolase, EC 3.1.4.4
   Lecithin + H2O <-> Choline + H+ + 1,2-diacyl-sn-glycerol 3-phosphate  (cytosol)
   Genes: fsi:Flexsi_0525

14. CTP:phosphatidate cytidyltransferase, EC 2.7.7.41
   CTP + 1,2-diacyl-sn-glycerol 3-phosphate <-> CDP-diacylglycerol + PPi  (cytosol)
   Genes: ssd:SPSINT_0987

15. Glycerophosphodiester phosphodiesterase (Glycerophosphoethanolamine), EC 3.1.4.2, 3.1.4.46
   Glycerophosphoethanolamine + H2O -> H+ + Glycerol-3-phosphate + Aminoethanol  (cytosol)
   Genes: sdp:NCTC12225_01277 or ssd:SPSINT_0646 or sdp:NCTC12225_01909 or sdp:NCTC12225_01666

16. Sn-Glycero-3-Phosphocholine Glycerophosphohydrolase, EC 3.1.4.2, 3.1.4.46
   Glycerophosphocholine + H2O -> H+ + Glycerol-3-phosphate + Choline  (cytosol)
   Genes: sdp:NCTC12225_01277 or ssd:SPSINT_0646 or sdp:NCTC12225_01909 or sdp:NCTC12225_01666

Genes: pit:PIN17_A0288, lbl:LBL_1850, lst:LSS_02669, lbj:LBJ_1632, tth:TT_C0815, sdp:NCTC12225_02433, slz:B5P37_07195, ssd:SPSINT_0349, eco:b0789, sdp:NCTC12225_00275, sdp:NCTC12225_00806, fsi:Flexsi_0525, ssd:SPSINT_0987, sdp:NCTC12225_01277, ssd:SPSINT_0646, sdp:NCTC12225_01909, sdp:NCTC12225_01666, sdp:NCTC12225_01533, ssd:SPSINT_1034, mbn:Mboo_0860, ssd:SPSINT_1013

Subsystem: Glycerophospholipid metabolism